One subsystem of Path2Models BMID000000141804, a genome-scale metabolic model of Sulfurimonas autotrophica (strain ATCC BAA-671 / DSM 16294 / JCM 11897 / OK10): 1 reaction and 1 gene.
The model assigns no subsystems; reactions are grouped by the KEGG pathway of their KEGG reaction, so a group may be only a fragment of its pathway. Arrows are two-way because the pipeline did not curate directions.

- H(+) + beta-D-glucose 6-phosphate(2-) + ADP ⇌ ATP + D-glucopyranose in the intracellular. ATP:D-glucose 6-phosphotransferase (EC 2.7.1.1, 2.7.1.2), encoded by Saut_0477.

Subsystem: Butirosin and neomycin biosynthesis